# Exopolysaccharide biosynthesis - Buchnera aphidicola TLW03 (Acyrthosiphon pisum)
KEGG pathway bup00543
Organism: Buchnera aphidicola TLW03 (Acyrthosiphon pisum) (Prokaryotes > Bacteria > Enterobacteria > Buchnera)
Projected from a reference pathway through KEGG orthologs, so not all of it need apply to this organism.
Class: Metabolism > Glycan biosynthesis and metabolism

Extracellular polysaccharides or exopolysaccharides (EPS) are diverse macromolecules synthesized by microorganisms and secreted into the surrounding environment. Major parts of biofilms for bacterial communities are formed by exopolysaccharides, such as colonic acid, alginate, Psl polysaccharide, poly-N-acetyl-glucosamine and vibrio polysaccharide. Other examples of EPSs include amylovoran and stewartan in plant-pathogenic bacteria, as well as industrially used xanthan.

## Genes
* CWQ_00270: serine acetyltransferase [K00640; EC 2.3.1.30]
